Cardiolipin Biosynthesis CL(14:0/18:2(9Z,11Z)/22:0/i-22:0) (PW202743)

Organism: Homo sapiens
Category: Metabolic

Description:
Cardiolipin (CL) is an important component of the inner mitochondrial membrane where it constitutes about 20% of the total lipid composition. It is essential for the optimal function of numerous enzymes that are involved in mitochondrial energy metabolism (Wikipedia). Cardiolipin biosynthesis occurs mainly in the mitochondria, but there also exists an alternative synthesis route for CDP-diacylglycerol that takes place in the endoplasmic reticulum. This second route may supplement this pathway. All membrane-localized enzymes are coloured dark green in the image. First, dihydroxyacetone phosphate (or glycerone phosphate) from glycolysis is used by the cytosolic enzyme glycerol-3-phosphate dehydrogenase [NAD(+)] to synthesize sn-glycerol 3-phosphate. Second, the mitochondrial outer membrane enzyme glycerol-3-phosphate acyltransferase esterifies an acyl-group to the sn-1 position of sn-glycerol 3-phosphate to form 1-acyl-sn-glycerol 3-phosphate (lysophosphatidic acid or LPA). Third, the enzyme 1-acyl-sn-glycerol-3-phosphate acyltransferase converts LPA into phosphatidic acid (PA or 1,2-diacyl-sn-glycerol 3-phosphate) by esterifying an acyl-group to the sn-2 position of the glycerol backbone. PA is then transferred to the inner mitochondrial membrane to continue cardiolipin synthesis. Fourth, magnesium-dependent phosphatidate cytidylyltransferase catalyzes the conversion of PA into CDP-diacylglycerol. Fifth, CDP-diacylglycerol--glycerol-3-phosphate 3-phosphatidyltransferase synthesizes phosphatidylglycerophosphate (PGP). Sixth, phosphatidylglycerophosphatase and protein-tyrosine phosphatase dephosphorylates PGP to form phosphatidylglycerol (PG). Last, cardiolipin synthase catalyzes the synthesis of cardiolipin by transferring a phosphatidyl group from a second CDP-diacylglycerol to PG. It requires a divalent metal cation cofactor.

References:
PMID 16678169, PMID 21173190, PMID 22409430, PMID 16460752